ABC transporters - Acinetobacter sp. Ac-14
KEGG pathway acic02010
Organism: Acinetobacter sp. Ac-14 (Prokaryotes > Bacteria > other Gammaproteobacteria > Acinetobacter)
Genes are placed on KEGG's reference pathway by orthology. The organism may not use every step.
Only part of this genome's gene assignments is listed here.
Class: Environmental Information Processing > Membrane transport

Interactions and regulation (reference wiring, genes placed by orthology):
  Sulfate/Thiosulfate is linked to cysT (relation type not given).
  Orthophosphate is linked to the complex of pstA + pstC (relation type not given).
  Orthophosphoric monoester is linked to the complex of phnC + phnE + phnD (relation type not given).
  Taurine is linked to tauA (relation type not given).
  Fe3+ is linked to the complex of IOD65_12255 [afuB] + IOD65_12265 [afuA] (relation type not given).
  Molybdate is linked to IOD65_16160 [modA] (relation type not given).
  Lipopolysaccharide is linked to the complex of lptB + lptG + lptF (relation type not given).
  Phospholipid is linked to mlaE (relation type not given).

Genes:
  IOD65_12255: putative 2-aminoethylphosphonate ABC transporter permease subunit [K02011]
  IOD65_12265: putative 2-aminoethylphosphonate ABC transporter substrate-binding protein [K02012]
  IOD65_16160: substrate-binding domain-containing protein [K02020]
  pstC (IOD65_06350): phosphate transport system permease protein [K02037]
  pstA (IOD65_06355): phosphate transport system permease protein [K02038]
  phnC (IOD65_18880): phosphonate transport system ATP-binding protein [K02041; EC 7.3.2.2]
  phnE (IOD65_18870): phosphonate transport system permease protein [K02042]
  phnD (IOD65_18875): phosphonate transport system substrate-binding protein [K02044]
  cysT (IOD65_05930): sulfate/thiosulfate transport system permease protein [K02046]
  mlaE (IOD65_02965): phospholipid/cholesterol/gamma-HCH transport system permease protein [K02066]
  macB (IOD65_17060): macrolide transport system ATP-binding/permease protein [K05685; EC 7.6.2.-]
  lptB (IOD65_12815): lipopolysaccharide export system ATP-binding protein [K06861; EC 7.5.2.5]
  lptF (IOD65_18515): lipopolysaccharide export system permease protein [K07091]
  lptG (IOD65_18510): lipopolysaccharide export system permease protein [K11720]
  IOD65_16035: type I secretion system permease/ATPase [K12541]
  IOD65_14340: ABC transporter substrate-binding protein [K13893]
  tauA (IOD65_11700): taurine transport system substrate-binding protein [K15551]
  IOD65_02440: sulfate ABC transporter substrate-binding protein [K23163]
